A KEGG organism pathway
Organism: Mesorhizobium sp. WSM4904 (Prokaryotes > Bacteria > Alphaproteobacteria > Mesorhizobium)
Derived from the reference map by orthology, which does not show that the pathway is active here.
Only part of this genome's gene assignments is listed here.

## Reactions
L-Leucine <=> 4-Methyl-2-oxopentanoate. L-Leucine + 2-Oxoglutarate <=> 4-Methyl-2-oxopentanoate + L-Glutamate (R01090, EC 2.6.1.42). Catalysed by branched-chain amino acid aminotransferase: QAZ47_13135.
4-Methyl-2-oxopentanoate + Thiamin diphosphate => 3-Methyl-1-hydroxybutyl-ThPP. 4-Methyl-2-oxopentanoate + Thiamin diphosphate <=> 3-Methyl-1-hydroxybutyl-ThPP + CO2 (R07601, EC 1.2.4.4). Catalysed by 2-oxoisovalerate dehydrogenase E1 component subunit beta: QAZ47_04150.
3-Methyl-1-hydroxybutyl-ThPP + Enzyme N6-(lipoyl)lysine <=> [Dihydrolipoyllysine-residue (2-methylpropanoyl)transferase] S-(3-methylbutanoyl)dihydrolipoyllysine + Thiamin diphosphate (R07602, EC 1.2.4.4). Catalysed by 2-oxoisovalerate dehydrogenase E1 component subunit beta: QAZ47_04150.
Enzyme N6-(dihydrolipoyl)lysine => Enzyme N6-(lipoyl)lysine. Enzyme N6-(dihydrolipoyl)lysine + NAD+ <=> Enzyme N6-(lipoyl)lysine + NADH + H+ (R07618, EC 1.8.1.4). Catalysed by dihydrolipoyl dehydrogenase: lpdA (QAZ47_04160), lpdA (QAZ47_04745), lpdA (QAZ47_21245).
(S)-Methylmalonyl-CoA <=> (R)-Methylmalonyl-CoA. (R)-Methylmalonyl-CoA <=> (S)-Methylmalonyl-CoA (R02765, EC 5.1.99.1). Catalysed by methylmalonyl-CoA/ethylmalonyl-CoA epimerase: mce (QAZ47_17185).
3-Methyl-2-oxobutanoic acid + Thiamin diphosphate => 2-Methyl-1-hydroxypropyl-ThPP. 3-Methyl-2-oxobutanoic acid + Thiamin diphosphate <=> 2-Methyl-1-hydroxypropyl-ThPP + CO2 (R07599, EC 1.2.4.4). Catalysed by 2-oxoisovalerate dehydrogenase E1 component subunit beta: QAZ47_04150.
2-Methyl-1-hydroxypropyl-ThPP + Enzyme N6-(lipoyl)lysine <=> [Dihydrolipoyllysine-residue (2-methylpropanoyl)transferase] S-(2-methylpropanoyl)dihydrolipoyllysine + Thiamin diphosphate (R07600, EC 1.2.4.4). Catalysed by 2-oxoisovalerate dehydrogenase E1 component subunit beta: QAZ47_04150.
(S)-3-Methyl-2-oxopentanoic acid + Thiamin diphosphate => 2-Methyl-1-hydroxybutyl-ThPP. (S)-3-Methyl-2-oxopentanoic acid + Thiamin diphosphate <=> 2-Methyl-1-hydroxybutyl-ThPP + CO2 (R07603, EC 1.2.4.4). Catalysed by 2-oxoisovalerate dehydrogenase E1 component subunit beta: QAZ47_04150.
Enzyme N6-(lipoyl)lysine + 2-Methyl-1-hydroxybutyl-ThPP => [Dihydrolipoyllysine-residue (2-methylpropanoyl)transferase] S-(2-methylbutanoyl)dihydrolipoyllysine + Thiamin diphosphate. 2-Methyl-1-hydroxybutyl-ThPP + Enzyme N6-(lipoyl)lysine <=> [Dihydrolipoyllysine-residue (2-methylpropanoyl)transferase] S-(2-methylbutanoyl)dihydrolipoyllysine + Thiamin diphosphate (R07604, EC 1.2.4.4). Catalysed by 2-oxoisovalerate dehydrogenase E1 component subunit beta: QAZ47_04150.
2-Methylbut-2-enoyl-CoA => (2S,3S)-3-Hydroxy-2-methylbutanoyl-CoA. (2S,3S)-3-Hydroxy-2-methylbutanoyl-CoA <=> 2-Methylbut-2-enoyl-CoA + H2O (R04204, EC 4.2.1.17). Catalysed by 3-hydroxyacyl-CoA dehydrogenase / enoyl-CoA hydratase / 3-hydroxybutyryl-CoA epimerase: QAZ47_31880.
(2S,3S)-3-Hydroxy-2-methylbutanoyl-CoA <=> 2-Methylacetoacetyl-CoA. (2S,3S)-3-Hydroxy-2-methylbutanoyl-CoA + NAD+ <=> 2-Methylacetoacetyl-CoA + NADH + H+ (R04203, EC 1.1.1.35). Catalysed by 3-hydroxyacyl-CoA dehydrogenase / enoyl-CoA hydratase / 3-hydroxybutyryl-CoA epimerase: QAZ47_31880.
2-Methylprop-2-enoyl-CoA => (S)-3-Hydroxyisobutyryl-CoA. 2-Methylprop-2-enoyl-CoA + H2O <=> (S)-3-Hydroxyisobutyryl-CoA (R04224, EC 4.2.1.17). Catalysed by 3-hydroxyacyl-CoA dehydrogenase / enoyl-CoA hydratase / 3-hydroxybutyryl-CoA epimerase: QAZ47_31880.
(S)-3-Hydroxyisobutyrate <=> (S)-Methylmalonate semialdehyde. (S)-3-Hydroxyisobutyrate + NAD+ <=> (S)-Methylmalonate semialdehyde + NADH + H+ (R05066, EC 1.1.1.31). Catalysed by 3-hydroxyisobutyrate dehydrogenase: QAZ47_13230.
(S)-Methylmalonate semialdehyde => Methylmalonate. (S)-Methylmalonate semialdehyde + NAD+ + H2O <=> Methylmalonate + NADH + H+ (R03869, EC 1.2.1.3). Catalysed by aldehyde dehydrogenase (NAD+): QAZ47_02105.
3-Methylcrotonyl-CoA <=> 3-Hydroxyisovaleryl-CoA. 3-Hydroxyisovaleryl-CoA <=> 3-Methylcrotonyl-CoA + H2O (R04137, EC 4.2.1.17). Catalysed by 3-hydroxyacyl-CoA dehydrogenase / enoyl-CoA hydratase / 3-hydroxybutyryl-CoA epimerase: QAZ47_31880.
Acetoacetate => Acetoacetyl-CoA. ATP + Acetoacetate + CoA <=> AMP + Diphosphate + Acetoacetyl-CoA (R01357, EC 6.2.1.16). Catalysed by acetoacetyl-CoA synthetase: QAZ47_30590.
L-Valine <=> 3-Methyl-2-oxobutanoic acid. L-Valine + 2-Oxoglutarate <=> 3-Methyl-2-oxobutanoic acid + L-Glutamate (R01214, EC 2.6.1.42). Catalysed by branched-chain amino acid aminotransferase: QAZ47_13135.
L-Isoleucine <=> (S)-3-Methyl-2-oxopentanoic acid. L-Isoleucine + 2-Oxoglutarate <=> (S)-3-Methyl-2-oxopentanoic acid + L-Glutamate (R02199, EC 2.6.1.42). Catalysed by branched-chain amino acid aminotransferase: QAZ47_13135.

The pathway described above: Valine, leucine and isoleucine degradation - Mesorhizobium sp. WSM4904
KEGG pathway mews00280
Class: Metabolism > Amino acid metabolism
